Acarbose and validamycin biosynthesis - Campylobacter lari RM16701
KEGG pathway clr00525
Organism: Campylobacter lari RM16701 (Prokaryotes > Bacteria > Campylobacterota > Campylobacter)
The steps and any description are KEGG's general ones. This genome's genes are matched to them by orthology.
Class: Metabolism > Biosynthesis of other secondary metabolites

Reactions:
- D-Glucose 1-phosphate => dTDP-glucose. dTTP + D-Glucose 1-phosphate <=> Diphosphate + dTDP-glucose (R02328, EC 2.7.7.24). Catalysed by glucose-1-phosphate thymidylyltransferase: UPTC16701_1227.
- dTDP-glucose => dTDP-4-oxo-6-deoxy-D-glucose. dTDP-glucose <=> dTDP-4-oxo-6-deoxy-D-glucose + H2O (R06513, EC 4.2.1.46). Catalysed by dTDP-glucose 4,6-dehydratase: UPTC16701_1226.
